One subsystem of Leptolyngbya_sp.O-77 (paromita98/RECONSTRUCTION-OF-GENOME-SCALE-METABOLIC-MODEL), a genome-scale metabolic model of an organism or community that the file does not name: 30 reactions and 24 genes.

- H2O + ATP → Phosphate + H+ + ADP in the cytosol. ATP phosphohydrolase (protein-secreting) (EC 7.1.2.2, 3.6.3.14), encoded by (NZ_AP017367_1_5063476_5064858 and NZ_AP017367_1_907100_905592) or NZ_AP017367_1_1073105_1074094 or NZ_AP017367_1_1174299_1172830 or NZ_AP017367_1_1178841_1177345 or NZ_AP017367_1_1433196_1434686 or NZ_AP017367_1_1981492_1980431 or NZ_AP017367_1_2664448_2663288 or NZ_AP017367_1_2680396_2678909 or NZ_AP017367_1_3693095_3691974 or NZ_AP017367_1_3827030_3827737 or NZ_AP017367_1_3910563_3909442 or NZ_AP017367_1_3961267_3962331 or NZ_AP017367_1_4199965_4201479 or NZ_AP017367_1_4258510_4260165 or NZ_AP017367_1_4312678_4314432 or NZ_AP017367_1_4702316_4701537 or NZ_AP017367_1_4787040_4785319 or NZ_AP017367_1_570918_569443 or NZ_AP017367_1_734345_735595 or NZ_AP017367_1_80638_82239.
- H2O + NAD → 2 H+ + AMP + Nicotinamide ribonucleotide in the cytosol. NAD+ phosphohydrolase (EC 3.6.1.23, 3.6.1.9, 3.6.1.19), encoded by NZ_AP017367_1_2453123_2452545.
- ATP + 2'-Deoxy-5-hydroxymethylcytidine-5'-diphosphate ⇌ ADP + 2'-Deoxy-5-hydroxymethylcytidine-5'-triphosphate in the cytosol. ATP:2'-deoxy-5-hydroxymethylcytidine-5'-diphosphate phosphotransferase (EC 2.7.4.6), encoded by NZ_AP017367_1_3969967_3969521.
- ATP + UDP ⇌ ADP + UTP in the cytosol. ATP:UDP phosphotransferase (EC 2.7.4.6), encoded by NZ_AP017367_1_3969967_3969521.
- H2O + UTP → PPi + 2 H+ + UMP in the cytosol. Uridine triphosphate pyrophosphohydrolase (EC 3.6.1.23, 3.6.1.9, 3.6.1.19), encoded by NZ_AP017367_1_2453123_2452545.
- H2O + FAD → 2 H+ + AMP + FMN in the cytosol. FAD nucleotidohydrolase (EC 3.6.1.23, 3.6.1.9, 3.6.1.19), encoded by NZ_AP017367_1_2453123_2452545.
- H2O + UDP-glucose → 2 H+ + UMP + Glucose-1-phosphate in the cytosol. UDP-glucose glucophosphohydrolase (EC 3.6.1.23, 3.6.1.9, 3.6.1.19), encoded by NZ_AP017367_1_2453123_2452545.
- ATP + GDP ⇌ ADP + GTP in the cytosol. ATP:GDP phosphotransferase (EC 2.7.4.6), encoded by NZ_AP017367_1_3969967_3969521.
- ATP + NDP ⇌ ADP + NTP in the cytosol. ATP:nucleoside-diphosphate phosphotransferase (EC 2.7.4.6), encoded by NZ_AP017367_1_3969967_3969521.
- H2O + GTP → PPi + 2 H+ + GMP in the cytosol. GTP diphosphohydrolase (diphosphate-forming) (EC 3.6.1.23, 3.6.1.9, 3.6.1.19), encoded by NZ_AP017367_1_2453123_2452545.
- H2O + 3-phosphoadenylylsulfate → 2 H+ + Adenosine 3-5-bisphosphate + Sulfate in the cytosol. 3'-phosphoadenylyl-sulfate sulfohydrolase (EC 3.6.1.23, 3.6.1.9, 3.6.1.19), encoded by NZ_AP017367_1_2453123_2452545.
- ATP + CDP ⇌ ADP + CTP in the cytosol. ATP:CDP phosphotransferase (EC 2.7.4.6), encoded by NZ_AP017367_1_3969967_3969521.
- ATP + IDP ⇌ ADP + ITP in the cytosol. ATP:IDP phosphotransferase (EC 2.7.4.6), encoded by NZ_AP017367_1_3969967_3969521.
- H2O + ITP → PPi + 2 H+ + IMP in the cytosol. Inosine 5'-triphosphate pyrophosphohydrolase (EC 3.6.1.23, 3.6.1.9, 3.6.1.19), encoded by NZ_AP017367_1_2453123_2452545.
- ATP + dADP ⇌ ADP + dATP in the cytosol. ATP:dADP phosphotransferase (EC 2.7.4.6), encoded by NZ_AP017367_1_3969967_3969521.
- ATP + dGDP ⇌ ADP + dGTP in the cytosol. ATP:dGDP phosphotransferase (EC 2.7.4.6), encoded by NZ_AP017367_1_3969967_3969521.
- H2O + dGTP → PPi + 2 H+ + dGMP in the cytosol. 2'-Deoxyguanosine 5'-triphosphate diphosphohydrolase (EC 3.6.1.23, 3.6.1.9, 3.6.1.19), encoded by NZ_AP017367_1_2453123_2452545.
- H+ + ATP + dTMP ⇌ ADP + dTDP in the cytosol. ATP:dTMP phosphotransferase (EC 2.7.4.12, 2.7.4.13, 2.7.4.9), encoded by NZ_AP017367_1_853229_852627.
- ATP + dTDP ⇌ ADP + TTP in the cytosol. ATP:dTDP phosphotransferase (EC 2.7.4.6), encoded by NZ_AP017367_1_3969967_3969521.
- ATP + dCDP ⇌ ADP + dCTP in the cytosol. ATP:dCDP phosphotransferase (EC 2.7.4.6), encoded by NZ_AP017367_1_3969967_3969521.
- H2O + XTP → PPi + 2 H+ + XMP in the cytosol. XTP pyrophosphohydrolase (EC 3.6.1.23, 3.6.1.9, 3.6.1.19), encoded by NZ_AP017367_1_2453123_2452545.
- H2O + Deamido-NAD → 2 H+ + AMP + Nicotinate ribonucleotide in the cytosol. Deamino-NAD+ nucleotidohydrolase (EC 3.6.1.23, 3.6.1.9, 3.6.1.19), encoded by NZ_AP017367_1_2453123_2452545.
- H2O + Dephospho-CoA → 2 H+ + AMP + Phosphopantetheine in the cytosol. Dephospho-CoA nucleotidohydrolase (EC 3.6.1.23, 3.6.1.9, 3.6.1.19), encoded by NZ_AP017367_1_2453123_2452545.
- ATP + dIDP ⇌ ADP + dITP in the cytosol. ATP:dIDP phosphotransferase (EC 2.7.4.6), encoded by NZ_AP017367_1_3969967_3969521.
- H2O + dITP → PPi + 2 H+ + dIMP in the cytosol. 2'-Deoxyinosine-5'-triphosphate pyrophosphohydrolase (EC 3.6.1.23, 3.6.1.9, 3.6.1.19), encoded by NZ_AP017367_1_2453123_2452545.
- H2O + Dinucleotide → 2 Mononucleotide in the cytosol. Dinucleotide nucleotidohydrolase (EC 3.6.1.23, 3.6.1.9, 3.6.1.19), encoded by NZ_AP017367_1_2453123_2452545.
- H2O + 6-Thioinosine-5'-triphosphate → PPi + H+ + 6-Thioinosine 5'-monophosphate in the cytosol. inosine triphosphate pyrophosphatase (EC 3.6.1.23, 3.6.1.9, 3.6.1.19), encoded by NZ_AP017367_1_2453123_2452545.
- H+ + ATP + dUMP ⇌ ADP + dUDP in the cytosol. ATP:dUMP phosphotransferase (EC 2.7.4.12, 2.7.4.13, 2.7.4.9), encoded by NZ_AP017367_1_853229_852627.
- ATP + dUDP ⇌ ADP + dUTP in the cytosol. ATP:dUDP phosphotransferase (EC 2.7.4.6), encoded by NZ_AP017367_1_3969967_3969521.
- H2O + dUTP → PPi + 2 H+ + dUMP in the cytosol. dUTP nucleotidohydrolase (EC 3.6.1.23, 3.6.1.9, 3.6.1.19), encoded by NZ_AP017367_1_2453123_2452545.

Subsystem: pyrimidine deoxyribonucleotides de novo biosynthesis III